One subsystem of SRR9220596.asm1 (Gibbons-Lab/2021_microbiome_course_data), a genome-scale metabolic model of an organism or community that the file does not name: 9 reactions and 15 genes.
The model file names no subsystems; reactions are grouped by the subsystem or pathway that their identifiers have in BiGG, VMH, KEGG or MetaCyc, so a group may be only a fragment of its pathway.

1. Aminoacetaldehyde CO2 ligase  spontaneous reaction
   2-Aminomalonate semialdehyde + H+ -> Aminoacetaldehyde + CO2  (cytosol)
   Genes: none (spontaneous)

2. CHOLD3
   Choline + NADP+ -> Betaine aldehyde + H+ + NADPH  (cytosol)
   Genes: k141_111_58 or k141_162_229

3. BEF
   Betaine aldehyde + FAD + H2O -> FADH2 + Glycine betaine + H+  (cytosol)
   Genes: k141_180_152

4. Betaine-aldehyde dehydrogenase, EC 1.2.1.8
   Betaine aldehyde + H2O + NAD+ -> Glycine betaine + 2 H+ + NADH  (cytosol)
   Genes: k141_0_301 or k141_0_42 or k141_180_151
   Rhea 15305, 15306; KEGG R02565; MetaNetX MNXR96237

5. DABAAT, EC 2.6.1.76
   L-2,4-Diaminobutanoate + 2-Oxoglutarate + H+ -> L-Aspartate 4-semialdehyde + L-Glutamate  (cytosol)
   Genes: k141_172_82
   Rhea 11160, 11161; KEGG R06977; MetaNetX MNXR97074

6. Glycine-cleavage complex, EC 1.4.4.2
   Glycine + H+ + Lipoylprotein S2X -> S Aminomethyldihydrolipoylprotein CH6NS2X + CO2  (cytosol)
   Genes: k141_181_141 or (k141_181_141 and k141_181_142) or (k141_181_141 and k141_181_143) or (k141_178_9 and k141_181_141 and k141_181_142)
   KEGG R03425; MetaNetX MNXR100067

7. 2-Oxobutanoate dehydrogenase, cytosolic
   2-Oxobutanoate + CoA + NAD+ -> CO2 + NADH + Propanoyl-CoA  (cytosol)
   Genes: (k141_178_9 and k141_288_22) or (k141_180_164 and k141_288_22)
   Rhea 33223, 33224; MetaNetX MNXR102133

8. Serine racemase, EC 5.1.1.10, 5.1.1.18
   L-Serine <-> D-Serine  (cytosol)
   Genes: k141_46_49
   Rhea 10980, 10981; KEGG R00589; MetaNetX MNXR104348

9. L-serine ammonia-lyase, EC 4.3.1.15, 4.3.1.17, 4.3.1.19
   L-Serine -> H+ + Ammonia + Pyruvate  (cytosol)
   Genes: k141_192_8
   Rhea 19169, 19170; KEGG R00220, R00223; MetaNetX MNXR104339

Genes: k141_180_152, k141_0_301, k141_0_42, k141_180_151, k141_111_58, k141_162_229, k141_172_82, k141_181_141, k141_181_142, k141_181_143, k141_178_9, k141_288_22, k141_180_164, k141_46_49, k141_192_8

Subsystem: Glycine, serine and threonine metabolism